Thiamine metabolism in Streptococcus agalactiae STIR CD 26
Subsystem of AGORA2 Streptococcus agalactiae STIR CD 26, a genome-scale metabolic model of Streptococcus agalactiae STIR CD 26, version 2.01. It holds 10 reactions and 17 genes.

- Adenylyl-[ThiS protein] + S-sulfanylcysteine-[IscS protein] + NADPH ⇌ AMP + HS-[IscS protein] + NADP+ + Thiocarboxy-[ThiS protein] in the cytosol. tRNA uracil 4-sulfurtransferase, encoded by 1154854.3.1906_15.peg.
- ATP + L-cysteine + 1-deoxy-D-xylulose 5-phosphate + L-tyrosine → 4-Hydroxy-benzyl alcohol + 4-Methyl-5-(2-phosphoethyl)-thiazole + L-alanine + AMP + CO2 + H2O + H+ + Diphosphate in the cytosol. thiazole phosphate synthesis, encoded by unknown gene and (WP_000639608.1 or QOR44_RS05490 [WP_000863504.1] or SAG0130_RS111885 or WP_000173347.1) and unknown genes.
- 2-Methyl-4-amino-5-hydroxymethylpyrimidine diphosphate + 4-Methyl-5-(2-phosphoethyl)-thiazole + H+ → Diphosphate + Thiamin monophosphate in the cytosol. thiamine-phosphate diphosphorylase (EC 2.5.1.3), encoded by SAG0130_RS0110645.
- ATP + Thiamin monophosphate → ADP + Thiamine diphosphate in the cytosol. thiamine-phosphate kinase (EC 2.7.4.16), encoded by WP_000241520.1 or SAG0130_RS111065.
- 2-Methyl-4-amino-5-hydroxymethylpyrimidine diphosphate + 4-Methyl-5-[2-(phosphonooxy)ethyl]-1,3-thiazole-2-carboxylate + 2 H+ ⇌ CO2 + Diphosphate + Thiamin monophosphate in the cytosol. Thiamine-phosphate diphosphorylase, encoded by 1154854.3.1625_5.peg.
- ATP + Thiamin → AMP + H+ + Thiamine diphosphate in the cytosol. Thiamin Pyrophosphokinase (Ec 2.7.6.2), encoded by SAG0130_RS113725.
- H2O + Thiamin → 4-Amino-5-hydroxymethyl-2-methylpyrimidine + 4-Methyl-5-(2-hydroxyethyl)-thiazole + H+ in the cytosol. thiaminase (EC 3.5.99.2), encoded by SAG0130_RS0110640 or (WP_001263956.1 or SAG0130_RS112860).
- 4-Amino-5-hydroxymethyl-2-methylpyrimidine + ATP → 4-Amino-2-methyl-5-phosphomethylpyrimidine + ADP + H+ in the cytosol. hydroxymethylpyrimidine kinase (ATP) (EC 2.7.1.49), encoded by SAG0130_RS112680.
- 4-Amino-2-methyl-5-phosphomethylpyrimidine + ATP → 2-Methyl-4-amino-5-hydroxymethylpyrimidine diphosphate + ADP in the cytosol. phosphomethylpyrimidine kinase (EC 2.7.4.7), encoded by 1154854.3.1623_18.peg.
- 4-Methyl-5-(2-hydroxyethyl)-thiazole + ATP → 4-Methyl-5-(2-phosphoethyl)-thiazole + ADP + H+ in the cytosol. hydroxyethylthiazole kinase (EC 2.7.1.50), encoded by SAG0130_RS112675 or WP_000280417.1.